Nitrogen Metabolism in an organism or community that the file does not name
Subsystem of 171 (SBRG/bigg_models), a genome-scale metabolic model of an organism or community that the file does not name. It holds 10 reactions and 15 genes.

reaction | equation | compartment | EC | gene rule | PMID
ALLTN: Allantoinase | H2O + Allantoin => H+ + Allantoate | cytosol | 3.5.2.5 | Z0666 | -
CYNTAH: Cyanate aminohydrolase | Cyanate + 3 H+ + Bicarbonate => 2 CO2 + Ammonium | cytosol | 4.2.1.104 | Z0436 | -
NHFRBO: NADH:flavorubredoxin oxidoreductase | H+ + NADH + 2 Nitric oxide => NAD+ + H2O + Nitrous oxide | cytosol | 1.7.1.14 | Z4018 and Z4019 | -
NO3R1bpp: Nitrate reductase (Ubiquinol-8) | Ubiquinol-8 [cytosol] + Nitrate [periplasm] => Nitrite [periplasm] + Ubiquinone-8 [cytosol] + H2O [periplasm] | several | - | (Z3460 and Z3463) and Z3459 and Z3462 and Z3461 | -
NTRIR3pp: Nitrite Reductase (Ubiquinole-8, periplasm) | 3 Ubiquinol-8 [cytosol] + 2 H+ [periplasm] + Nitrite [periplasm] => 3 Ubiquinone-8 [cytosol] + 2 H2O [periplasm] + Ammonium [periplasm] | several | - | Z5669 and Z5670 and Z5671 and Z5672 | -
NTRIR4pp: Nitrite Reductase (Menaquinole-8, periplasm) | 2 H+ [periplasm] + 3 Menaquinol 8 [cytosol] + Nitrite [periplasm] => 2 H2O [periplasm] + 3 Menaquinone 8 [cytosol] + Ammonium [periplasm] | several | - | Z5669 and Z5670 and Z5671 and Z5672 | -
NO3R2bpp: Nitrate reductase (Menaquinol-8) (periplasm) | Nitrate [periplasm] + Menaquinol 8 [cytosol] => Nitrite [periplasm] + Menaquinone 8 [cytosol] + H2O [periplasm] | several | 1.7.99.4 | (Z3460 and Z3463) and Z3459 | -
NODOx: Nitric oxide dioxygenase | 2 O2 + 2 Nitric oxide + NADH => H+ + 2 Nitrate + NAD+ | cytosol | 1.14.12.17 | Z3828 | -
NODOy: Nitric oxide dioxygenase | NADPH + 2 O2 + 2 Nitric oxide => NADP+ + 2 Nitrate + H+ | cytosol | 1.14.12.17 | Z3828 | -
UGLYCH: Ureidoglycolate hydrolase | 2 H+ + H2O + (-)-Ureidoglycolate => CO2 + Glyoxylate + 2 Ammonium | cytosol | 3.5.1.116, 3.5.3.19 | Z0659 | -